Gut microbiome atlas model msp_1046: alpha-Linolenic acid metabolism
Organism: Clostridium tertium (metagenomic species pangenome msp_1046)
3 reactions.
The model file names no subsystems; reactions are grouped by the subsystem or pathway that their identifiers have in BiGG, VMH, KEGG or MetaCyc, so a group may be only a fragment of its pathway.

1. rxn07679, EC 4.2.1.17, 4.2.1.74
   H2O + trans-2-Enoyl-OPC8-CoA => 3-Hydroxy-OPC8-CoA  (cytosol)

2. rxn07683, EC 4.2.1.17, 4.2.1.74
   H2O + trans-2-Enoyl-OPC6-CoA => 3-Hydroxy-OPC6-CoA  (cytosol)

3. rxn07687, EC 4.2.1.17, 4.2.1.74
   H2O + trans-2-Enoyl-OPC4-CoA => 3-Hydroxy-OPC4-CoA  (cytosol)